Porphyrin metabolism - Chlamydia trachomatis L2b/8200/07
KEGG pathway ctlq00860
Organism: Chlamydia trachomatis L2b/8200/07 (Prokaryotes > Bacteria > Chlamydiota > Chlamydia)
Derived from the reference map by orthology, which does not show that the pathway is active here.
Class: Metabolism > Metabolism of cofactors and vitamins

Heme biosynthesis, plants and bacteria, glutamate => heme (module M00121, complete in this genome)
1) L-Glutamate => L-Glutamyl-tRNA(Glu). tRNA(Glu) + L-Glutamate + ATP <=> L-Glutamyl-tRNA(Glu) + Diphosphate + AMP (R05578, EC 6.1.1.17). Catalysed by glutamyl-tRNA synthetase: L2B8200_00464.
2) L-Glutamyl-tRNA(Glu) => (S)-4-Amino-5-oxopentanoate. L-Glutamyl-tRNA(Glu) + NADPH + H+ <=> (S)-4-Amino-5-oxopentanoate + tRNA(Glu) + NADP+ (R04109, EC 1.2.1.70). Catalysed by glutamyl-tRNA reductase: L2B8200_00696.
3) (S)-4-Amino-5-oxopentanoate => 5-Aminolevulinate. 5-Aminolevulinate <=> (S)-4-Amino-5-oxopentanoate (R02272, EC 5.4.3.8). Catalysed by glutamate-1-semialdehyde 2,1-aminomutase: L2B8200_00213.
4) 5-Aminolevulinate => Porphobilinogen. 2 5-Aminolevulinate <=> Porphobilinogen + 2 H2O (R00036, EC 4.2.1.24). Catalysed by porphobilinogen synthase: L2B8200_00664.
5) Porphobilinogen => Hydroxymethylbilane. 4 Porphobilinogen + H2O <=> Hydroxymethylbilane + 4 Ammonia (R00084, EC 2.5.1.61). Catalysed by hydroxymethylbilane synthase: L2B8200_00304.
6) Hydroxymethylbilane => Uroporphyrinogen III. Hydroxymethylbilane <=> Uroporphyrinogen III + H2O (R03165, EC 4.2.1.75). Catalysed by uroporphyrinogen-III synthase: L2B8200_00451.
7) Uroporphyrinogen III => Coproporphyrinogen III. Uroporphyrinogen III <=> Coproporphyrinogen III + 4 CO2 (R03197, EC 4.1.1.37). Catalysed by uroporphyrinogen decarboxylase: L2B8200_00791.
8) Coproporphyrinogen III => Protoporphyrinogen IX. Coproporphyrinogen III + 2 S-Adenosyl-L-methionine <=> Protoporphyrinogen IX + 2 CO2 + 2 L-Methionine + 2 5'-Deoxyadenosine (R06895, EC 1.3.98.3). Catalysed by oxygen-independent coproporphyrinogen III oxidase: L2B8200_00790.
9) Protoporphyrinogen IX => Protoporphyrin. Protoporphyrinogen IX + 3 Oxygen <=> Protoporphyrin + 3 Hydrogen peroxide (R03222, EC 1.3.3.4). Catalysed by protoporphyrinogen/coproporphyrinogen III oxidase: L2B8200_00789.
10) Protoporphyrin => Heme. Protoporphyrin + Fe2+ <=> Heme + 2 H+ (R00310, EC 4.98.1.1). Catalysed by protoporphyrin/coproporphyrin ferrochelatase: L2B8200_00509.

Heme biosynthesis, bacteria, glutamyl-tRNA => coproporphyrin III => heme (module M00926, partly present)
1) L-Glutamyl-tRNA(Glu) => (S)-4-Amino-5-oxopentanoate. Reaction R04109 (L2B8200_00696), as in step 2 of module M00121.
2) (S)-4-Amino-5-oxopentanoate => 5-Aminolevulinate. Reaction R02272 (L2B8200_00213), as in step 3 of module M00121.
3) 5-Aminolevulinate => Porphobilinogen. Reaction R00036 (L2B8200_00664), as in step 4 of module M00121.
4) Porphobilinogen => Hydroxymethylbilane. Reaction R00084 (L2B8200_00304), as in step 5 of module M00121.
5) Hydroxymethylbilane => Uroporphyrinogen III. Reaction R03165 (L2B8200_00451), as in step 6 of module M00121.
6) Uroporphyrinogen III => Coproporphyrinogen III. Reaction R03197 (L2B8200_00791), as in step 7 of module M00121.
7) Coproporphyrinogen III => Coproporphyrin III. Coproporphyrinogen III + 3 Oxygen <=> Coproporphyrin III + 3 Hydrogen peroxide (R04178, EC 1.3.3.15). Catalysed by protoporphyrinogen/coproporphyrinogen III oxidase: L2B8200_00789.
8) Coproporphyrin III => Fe-coproporphyrin III. Fe-coproporphyrin III + 2 H+ <=> Coproporphyrin III + Fe2+ (R11329, EC 4.99.1.9). Catalysed by protoporphyrin/coproporphyrin ferrochelatase: L2B8200_00509.
9) Fe-coproporphyrin III => Heme. Reaction R11522. No gene is listed for this step.

Further reactions
  Uroporphyrinogen I => Coproporphyrinogen I. Uroporphyrinogen I <=> Coproporphyrinogen I + 4 CO2 (R04972, EC 4.1.1.37). Catalysed by uroporphyrinogen decarboxylase: L2B8200_00791.

Modules complete in this genome
  Heme biosynthesis, plants and bacteria, glutamate => heme (M00121)
